KBase model GCF_000014505.1: Valine, leucine and isoleucine degradation
Organism: Pediococcus pentosaceus ATCC 25745
6 reactions.
The model file names no subsystems; reactions are grouped by the subsystem or pathway that their identifiers have in BiGG, VMH, KEGG or MetaCyc, so a group may be only a fragment of its pathway.

reaction | equation | compartment | EC | gene rule | PMID
rxn00804_c0: L-leucine:NAD+ oxidoreductase(deaminating) | NADH + NH3 + H+ + 4MOP => H2O + NAD + L-Leucine | cytosol | 1.4.1.9 | - | -
rxn01504_c0: (S)-3-Hydroxy-3-methylglutaryl-CoA hydro-lyase (trans-3-methylglutaconyl-CoA-forming) | HMG-CoA => H2O + 3-Methylglutaconyl-CoA | cytosol | 4.2.1.18 | - | -
rxn02889_c0: 3-Methylcrotonoyl-CoA:carbon-dioxide ligase (ADP-forming) | ADP + Phosphate + H+ + 3-Methylglutaconyl-CoA => ATP + H2CO3 + Dimethylacryloyl-CoA | cytosol | 6.4.1.4 | - | -
rxn00676_c0: acetyl-CoA:propanoyl-CoA 2-C-acetyltransferase | Acetyl-CoA + Propionyl-CoA => CoA + 2-Methylacetoacetyl-CoA | cytosol | 2.3.1.16, 2.3.1.9 | - | -
rxn02933_c0: (2S,3S)-3-hydroxy-2-methylbutanoyl-CoA:NAD+ oxidoreductase | NADH + H+ + 2-Methylacetoacetyl-CoA => NAD + 2-methyl-3-hydroxy-butyryl-CoA | cytosol | 1.1.1.178, 1.1.1.35 | - | -
rxn02934_c0: (2S,3S)-3-Hydroxy-2-methylbutanoyl-CoA hydro-liase | 2-methyl-3-hydroxy-butyryl-CoA => H2O + Tiglyl-CoA | cytosol | 4.2.1.17 | - | -